Nucleotides in an organism or community that the file does not name
Subsystem of P1_C12 (Mvgnu/glyclact), a genome-scale metabolic model of an organism or community that the file does not name. It holds 3 reactions.
The model file names no subsystems; reactions are grouped by the subsystem or pathway that their identifiers have in BiGG, VMH, KEGG or MetaCyc, so a group may be only a fragment of its pathway.

1. ADPglucose diphosphatase, EC 3.6.1.13, 3.6.1.21, 3.6.1.9
   ADPglucose + H2O => AMP + D-Glucose 1-phosphate + 2 H+  (cytosol)

2. Adenylate kinase
   CMP + CTP <=> 2 CDP  (cytosol)

3. Nucleoside-diphosphate kinase (ATP dIDP), EC 2.7.4.6
   ATP + DIDP; 2'-deoxyinosine-5'-diphosphate(3-) <=> ADP + DITP(4-)  (cytosol)